One subsystem of KBase model GCF_001051995.2, a genome-scale metabolic model of Thauera humireducens: 8 reactions and 8 genes.
The model file names no subsystems; reactions are grouped by the subsystem or pathway that their identifiers have in BiGG, VMH, KEGG or MetaCyc, so a group may be only a fragment of its pathway.

1. UDP-N-acetylmuramate:NADP+ oxidoreductase, EC 1.1.1.158, 1.3.1.98
   NADP + UDP-MurNAc <=> NADPH + H+ + UDP-N-acetylglucosamine enolpyruvate  (cytosol)
   Genes: AC731_RS16275

2. Phosphoenolpyruvate:UDP-N-acetyl-D-glucosamine 1-carboxyvinyl-transferase, EC 2.5.1.7
   UDP-N-acetylglucosamine + Phosphoenolpyruvate <=> Phosphate + UDP-N-acetylglucosamine enolpyruvate  (cytosol)
   Genes: AC731_RS18055

3. Acetyl-CoA:D-glucosamine-1-phosphate N-acetyltransferase, EC 2.3.1.157
   Acetyl-CoA + D-Glucosamine1-phosphate => CoA + H+ + N-Acetyl-D-glucosamine1-phosphate  (cytosol)
   Genes: AC731_RS17640

4. UTP:N-acetyl-alpha-D-glucosamine-1-phosphate uridylyltransferase, EC 2.7.7.23
   UTP + N-Acetyl-D-glucosamine1-phosphate <=> PPi + UDP-N-acetylglucosamine  (cytosol)
   Genes: AC731_RS17640

5. UDP-N-acetyl-D-glucosamine 2-epimerase, EC 3.2.1.183, 5.1.3.14
   H2O + UDP-N-acetylglucosamine => UDP + N-Acetyl-D-mannosamine  (cytosol)
   Genes: AC731_RS13185

6. UDP-N-acetyl-D-glucosamine 4-epimerase, EC 5.1.3.2, 5.1.3.7
   UDP-N-acetylglucosamine <=> UDP-N-acetyl-D-galactosamine  (cytosol)
   Genes: AC731_RS11460 and AC731_RS13190 and AC731_RS15795

7. UDP-N-acetyl-D-glucosamine 2-epimerase, EC 5.1.3.14
   UDP-N-acetylglucosamine <=> UDP-N-acetyl-D-mannosamine  (cytosol)
   Genes: AC731_RS13185

8. D-Glucosamine 1-phosphate 1,6-phosphomutase, EC 5.4.2.10
   D-Glucosamine1-phosphate <=> D-Glucosamine phosphate  (cytosol)
   Genes: AC731_RS02055

Subsystem: Amino sugar and nucleotide sugar metabolism